One subsystem of AGORA2 Salmonella enterica subsp enterica serovar Heidelberg str CFSAN00328, a genome-scale metabolic model of Salmonella enterica subsp enterica serovar Heidelberg str CFSAN00328, version 2.01: 13 reactions and 12 genes.

1. 5aizc decarboxylase, EC 4.1.1.21
   5-amino-1-(5-phospho-D-ribosyl)imidazole-4-carboxylate + H+ => 5-amino-1-(5-phospho-D-ribosyl)imidazole + CO2  (cytosol)
   Genes: (CFSAN00328_RS35420 and CFSAN00328_RS35425) or CFSAN00328_RS35420 or CFSAN00328_RS35425

2. Adenosine Deaminase, EC 3.5.4.4
   Adenosine + H2O + H+ => Inosine + Ammonium  (cytosol)
   Genes: CFSAN00328_RS45145

3. Purine-Nucleoside Phosphorylase (Inosine), EC 2.4.2.1, 2.4.2.15
   Inosine + phosphate <=> Hypoxanthine + alpha-D-Ribose 1-phosphate  (cytosol)
   Genes: CFSAN00328_RS31820 or CFSAN00328_RS33670

4. Purine-Nucleoside Phosphorylase (Deoxyinosine), EC 2.4.2.1, 2.4.2.4
   Deoxyinosine + phosphate <=> 2-Deoxy-D-ribose 1-phosphate + Hypoxanthine  (cytosol)
   Genes: CFSAN00328_RS31820 or CFSAN00328_RS33670

5. Purine-Nucleoside Phosphorylase (Deoxyadenosine), EC 2.4.2.1
   2-deoxyadenosine + phosphate <=> 2-Deoxy-D-ribose 1-phosphate + Adenine  (cytosol)
   Genes: CFSAN00328_RS31820 or CFSAN00328_RS33670

6. Purine-Nucleoside Phosphorylase (Deoxyguanosine), EC 2.4.2.1, 2.4.2.4
   Deoxyguanosine + phosphate <=> 2-Deoxy-D-ribose 1-phosphate + Guanine  (cytosol)
   Genes: CFSAN00328_RS31820 or CFSAN00328_RS33670

7. Purine-Nucleoside Phosphorylase (Guanosine), EC 2.4.2.1, 2.4.2.15
   Guanosine + phosphate <=> Guanine + alpha-D-Ribose 1-phosphate  (cytosol)
   Genes: CFSAN00328_RS31820 or CFSAN00328_RS33670

8. adenosine hydrolase, EC 3.2.2.8
   Adenosine + H2O => Adenine + D-ribose  (cytosol)
   Genes: CFSAN00328_RS31445

9. allantoinase, EC 3.5.2.5
   Allantoin + H2O => allantoate + H+  (cytosol)
   Genes: CFSAN00328_RS35370

10. 5-Nucleotidase (IMP), EC 3.1.3.5, 3.1.3.99
   H2O + IMP => Inosine + phosphate  (cytosol)
   Genes: CFSAN00328_RS35235 or CFSAN00328_RS29690

11. ureidoglycolate dehydrogenase, EC 1.1.1.154
   NAD+ + (-)-Ureidoglycolate => H+ + NADH + Oxalureate  (cytosol)
   Genes: CFSAN00328_RS35395

12. (S)-urdglyc[c]:nad[c]P+ oxidoreductase, EC 1.1.1.154
   NADP+ + (-)-Ureidoglycolate <=> H+ + NADPH + Oxalureate  (cytosol)
   Genes: CFSAN00328_RS35395

13. Xanthine phosphoribosyltransferase, reversible, EC 2.4.2.22, 2.4.2.8
   Diphosphate + Xanthosine 5-phosphate <=> 5-Phospho-alpha-D-ribose 1-diphosphate + Xanthine  (cytosol)
   Genes: CFSAN00328_RS30825 or CFSAN00328_RS34090

Subsystem: Purine catabolism